1261067.4 (emmamglass/bacterialvaginosis_interactions): Terpenoid backbone biosynthesis
Organism: Gardnerella vaginalis JCP8151A
7 reactions and 5 genes.
The model file names no subsystems; reactions are grouped by the subsystem or pathway that their identifiers have in BiGG, VMH, KEGG or MetaCyc, so a group may be only a fragment of its pathway.
The model names genes by KEGG entries, such as mtho:MOTHE_c13140. These are probably homologs, not this organism's own genes.

1. (E)-4-hydroxy-3-methylbut-2-en-1-yl diphosphate reductase (rxn26481_c), EC 1.17.1.2
   1-Hydroxy-2-methyl-2-butenyl 4-diphosphate + NADH + H+ => H2O + NAD + DMAPP  (cytosol)
   Genes: mtho:MOTHE_c13140

2. (2E,6E)-farnesyl diphosphate synthetase (rxn38135_c), EC 2.5.1.1
   DMAPP + Isopentenyldiphosphate => PPi + H+ + Geranyldiphosphate  (cytosol)
   Genes: gvh:HMPREF9231_0947

3. (2E,6E)-farnesyl diphosphate synthase (rxn38104_c), EC 2.5.1.10
   Isopentenyldiphosphate + Geranyldiphosphate => Farnesyldiphosphate + PPi + H+  (cytosol)
   Genes: gvh:HMPREF9231_0947

4. Trans,Trans-Farnesyl-Diphosphate:Isopentenyl-Diphosphate Farnesyltranstransferase (rxn38099_c), EC 2.5.1.29
   Isopentenyldiphosphate + Farnesyldiphosphate => Geranylgeranyl diphosphate + PPi + H+  (cytosol)
   Genes: gvh:HMPREF9231_0947

5. Isopentenylpyrophosphate Isomerase (rxn19936_c), EC 5.3.3.2
   Isopentenyldiphosphate <=> DMAPP  (cytosol)
   Genes: piv:NCTC13079_01562 or gvh:HMPREF9231_0386

6. (E)-4-hydroxy-3-methylbut-2-en-1-yl diphosphate reductase (rxn19956_c), EC 1.17.1.2
   NADPH + H+ + 1-Hydroxy-2-methyl-2-butenyl 4-diphosphate => H2O + NADP + Isopentenyldiphosphate  (cytosol)
   Genes: mtho:MOTHE_c13140

7. Di-Trans,Poly-Cis-Decaprenyl-Diphosphate:Isopentenyl-Diphosphate (rxn32376_c), EC 2.5.1.31
   trans,trans,cis-Geranylgeranyl diphosphate + 7 Isopentenyldiphosphate => 7 PPi + 7 H+ + Bactoprenyl diphosphate  (cytosol)
   Genes: gvg:HMPREF0421_20508